# Cardiolipin Biosynthesis CL(i-13:0/14:0/i-14:0/a-21:0) (SMP0231511, PW233254)

Organism: Homo sapiens
Category: Metabolite Pathway / Metabolic

## Summary
Cardiolipin (CL) is an important component of the inner mitochondrial membrane where it constitutes about 20% of the total lipid composition. It is essential for the optimal function of numerous enzymes that are involved in mitochondrial energy metabolism (Wikipedia). Cardiolipin biosynthesis occurs mainly in the mitochondria, but there also exists an alternative synthesis route for CDP-diacylglycerol that takes place in the endoplasmic reticulum. This second route may supplement this pathway. All membrane-localized enzymes are coloured dark green in the image. First, dihydroxyacetone phosphate (or glycerone phosphate) from glycolysis is used by the cytosolic enzyme glycerol-3-phosphate dehydrogenase [NAD(+)] to synthesize sn-glycerol 3-phosphate. Second, the mitochondrial outer membrane enzyme glycerol-3-phosphate acyltransferase esterifies an acyl-group to the sn-1 position of sn-glycerol 3-phosphate to form 1-acyl-sn-glycerol 3-phosphate (lysophosphatidic acid or LPA). Third, the enzyme 1-acyl-sn-glycerol-3-phosphate acyltransferase converts LPA into phosphatidic acid (PA or 1,2-diacyl-sn-glycerol 3-phosphate) by esterifying an acyl-group to the sn-2 position of the glycerol backbone. PA is then transferred to the inner mitochondrial membrane to continue cardiolipin synthesis. Fourth, magnesium-dependent phosphatidate cytidylyltransferase catalyzes the conversion of PA into CDP-diacylglycerol. Fifth, CDP-diacylglycerol--glycerol-3-phosphate 3-phosphatidyltransferase synthesizes phosphatidylglycerophosphate (PGP). Sixth, phosphatidylglycerophosphatase and protein-tyrosine phosphatase dephosphorylates PGP to form phosphatidylglycerol (PG). Last, cardiolipin synthase catalyzes the synthesis of cardiolipin by transferring a phosphatidyl group from a second CDP-diacylglycerol to PG. It requires a divalent metal cation cofactor.

## Reactions among these elements
1. Dihydroxyacetone phosphate + NADH => Glycerol 3-phosphate + NAD; enzyme: Glycerol-3-phosphate dehydrogenase [NAD(+)], cytoplasmic (GPD1)
2. Isotridecanoyl-CoA + Glycerol 3-phosphate => Coenzyme A + LysoPA(i-13:0/0:0); enzyme: Glycerol-3-phosphate acyltransferase (GPAM)

## Proteins
Glycerol-3-phosphate dehydrogenase [NAD(+)], cytoplasmic (GPD1, P21695); 1-Acyl-sn-glycerol-3-phosphate acyltransferase epsilon (AGPAT5, Q9NUQ2); Phosphatidate cytidylyltransferase 2 (CDS2, O95674); CDP-diacylglycerol--glycerol-3-phosphate 3-phosphatidyltransferase, mitochondrial (PGS1, Q32NB8); Phosphatidylglycerophosphatase and protein-tyrosine phosphatase 1 (PTPMT1, Q8WUK0); Cardiolipin synthase (CRLS1, Q9UJA2); Glycerol-3-phosphate acyltransferase

## Genes in the diagram
GPAM

## Metabolites
CDP-DG(i-14:0/a-21:0); Coenzyme A; Cytidine monophosphate; Cytidine triphosphate; Dihydroxyacetone phosphate; Glycerol 3-phosphate; Hydrogen Ion; Isotridecanoyl-CoA; LysoPA(i-13:0/0:0); NAD; NADH; PG(16:0/16:0); Phosphate; Pyrophosphate; Tetradecanoyl-CoA ; Water

## References
PMID 16678169, PMID 21173190, PMID 22409430, PMID 18238778, PMID 16460752, PMID 24549054, PMID 7772607, PMID 14702039, PMID 17974005